One subsystem of 471876.6 (emmamglass/PATHGENN), a genome-scale metabolic model of Streptococcus pyogenes NZ131: 26 reactions and 33 genes.
The model file names no subsystems; reactions are grouped by the subsystem or pathway that their identifiers have in BiGG, VMH, KEGG or MetaCyc, so a group may be only a fragment of its pathway.
Gene identifiers with a prefix, such as slq:M495_02255, appear to be sequence matches in KEGG and can belong to other species.

- Ursin + Protein N-pros-phosphohistidine <=> Arbutin-6P + Protein histidine in the cytosol. Protein-N(pai)-phosphohistidine:sugar N(pai)-phosphotransferase (EC 2.7.1.69), encoded by slq:M495_02255.
- Arbutin-6P + H2O <=> Quinol + beta-D-Glucose 6-phosphate in the cytosol. Arbutin 6-phosphate glucohydrolase (EC 3.2.1.86), encoded by soz:Spy49_1049c or soz:Spy49_1235c or sph:MGAS10270_Spy0470.
- ATP + beta-D-Glucose <=> beta-D-Glucose 6-phosphate + ADP + H+ in the cytosol. Glucokinase (EC 2.7.1.1, 2.7.1.2), encoded by spy:SPy_1529 or fmo:C4N19_01680 or myl:C3E77_01360 or ljo:LJ_0195 or pnr:AT302_01195.
- Salicin-6P + H2O <=> Saligenin + beta-D-Glucose 6-phosphate in the cytosol. Salicin 6-phosphate glucohydrolase (EC 3.2.1.86), encoded by soz:Spy49_1049c or soz:Spy49_1235c or sph:MGAS10270_Spy0470.
- D-glucose-6-phosphate <=> beta-D-Glucose 6-phosphate in the cytosol. Glucose-6-Phosphate Isomerase (EC 5.1.3.15, 5.3.1.9), encoded by soz:Spy49_0188 or eri:EEI45_01100.
- beta-D-Glucose 6-phosphate <=> D-fructose-6-phosphate in the cytosol. Glucose-6-Phosphate Isomerase (EC 5.3.1.9), encoded by soz:Spy49_0188 or eri:EEI45_01100.
- Salicin + Protein N-pros-phosphohistidine <=> Salicin-6P + Protein histidine in the cytosol. Protein-N(pai)-phosphohistidine:sugar N(pai)-phosphotransferase (EC 2.7.1.69), encoded by slq:M495_02255.
- Ethanol + NAD <=> NADH + H+ + Acetaldehyde in the cytosol. ALCOHOL-DEHYDROG-RXN (EC 1.1.1.1, 1.1.1.71), encoded by std:SPPN_10495 or spb:M28_Spy0040 or soz:Spy49_0038.
- Dihydrolipoamide-E + NAD <=> Enzyme N6-(lipoyl)lysine + NADH + H+ in the cytosol. Enzyme N6-(Dihydrolipoyl)Lysine:Nad+ Oxidoreductase; Dihydrolipoyl Dehydrogenase (EC 1.8.1.4), encoded by spg:SpyM3_0664.
- Glucose-1-phosphate <=> D-glucose-6-phosphate in the cytosol. Phosphoglucomutase (EC 5.4.2.2, 5.4.2.5), encoded by soz:Spy49_1159c or salx:SALLE_v1c03860 or soz:Spy49_0970.
- ATP + ALPHA-D-GLUCOSE <=> 6-O-phosphonato-alpha-D-glucopyranose + ADP + H+ in the cytosol. ATP:alpha-D-glucose 6-phosphotransferase (EC 2.7.1.1, 2.7.1.2), encoded by spy:SPy_1529 or fmo:C4N19_01680 or myl:C3E77_01360 or ljo:LJ_0195 or pnr:AT302_01195.
- 6-O-phosphonato-alpha-D-glucopyranose <=> 6-O-phosphonato-beta-D-fructofuranose in the cytosol. RXN-6182 (EC 5.3.1.9), encoded by soz:Spy49_0188 or eri:EEI45_01100.
- ATP + 6-O-phosphonato-beta-D-fructofuranose <=> 1,6-di-O-phosphonato-beta-D-fructofuranose + ADP + H+ in the cytosol. 6-phosphofructokinase (EC 2.7.1.11), encoded by spm:spyM18_1231.
- 1,6-di-O-phosphonato-beta-D-fructofuranose <=> Glycerone-phosphate + Glyceraldehyde3-phosphate in the cytosol. 1,6-Diphosphofructose aldolase (EC 4.1.2.13), encoded by spy:SPy_1889.
- Glyceraldehyde3-phosphate <=> Glycerone-phosphate in the cytosol. Triosephosphate Isomerase (EC 5.3.1.1), encoded by spy:SPy_0613.
- NAD + Phosphate + Glyceraldehyde3-phosphate <=> NADH + H+ + 1,3-Bisphospho-D-glycerate in the cytosol. 3-phosphoglyceraldehyde dehydrogenase (EC 1.2.1.12, 1.2.1.59), encoded by spy:SPy_0274.
- 3-Phosphoglycerate + ATP <=> 1,3-Bisphospho-D-glycerate + ADP in the cytosol. 3-PGK (EC 2.7.2.3), encoded by soz:Spy49_1553c or dsd:GD606_04755.
- H2O + NADP + Glyceraldehyde3-phosphate <=> NADPH + 2 H+ + 3-Phosphoglycerate in the cytosol. D-glyceraldehyde 3-phosphate:NADP+ oxidoreductase (EC 1.2.1.9), encoded by soz:Spy49_1093c.
- 3-Phosphoglycerate <=> 2-Phospho-D-glycerate in the cytosol. 2-Phospho-D-glycerate 2,3-phosphomutase (EC 5.4.2.1, 5.4.2.11, 5.4.2.12), encoded by spy:SPy_1429.
- 2-Phospho-D-glycerate <=> H2O + Phosphoenolpyruvate in the cytosol. 14-3-2-protein (EC 4.2.1.11), encoded by spy:SPy_0731.
- ADP + Phosphoenolpyruvate + H+ <=> ATP + Pyruvate in the cytosol. ATP:pyruvate 2-O-phosphotransferase (EC 2.7.1.40), encoded by spy:SPy_1282.
- Pyruvate + TPP + H+ => 2-Hydroxyethyl-ThPP + CO2 in the cytosol. pyruvate dehydrogenase E1 component alpha subunit (EC 1.2.4.1, 2.2.1.6, 4.1.1.1), encoded by spz:M5005_Spy0752 or spyo:STAB901_04335.
- Lipoamide + 2-Hydroxyethyl-ThPP <=> TPP + S-Acetyldihydrolipoamide in the cytosol. 2-(alpha-Hydroxyethyl)thiamine diphosphate:lipoamide (EC 1.2.4.1), encoded by spz:M5005_Spy0752 or spyo:STAB901_04335.
- Acetyl-CoA + Dihydrolipoamide <=> CoA + S-Acetyldihydrolipoamide in the cytosol. DIHYDLIPACETRANS-RXN (EC 2.3.1.12), encoded by soz:Spy49_0809.
- L-Lactate + NAD <=> NADH + Pyruvate + H+ in the cytosol. (S)-Lactate:NAD+ oxidoreductase (EC 1.1.1.27), encoded by spy:SPy_1151.
- D-Glucose <=> beta-D-Glucose in the cytosol. Aldose 1-epimerase (EC 5.1.3.3), encoded by ssv:SSU98_0443.

Subsystem: Glycolysis / Gluconeogenesis